Pyrimidine metabolism in Lactobacillus iners
Subsystem of Lactobacillus iners SPIN 2503V10-D (Tjmoutinho/Lactobacillus), a genome-scale metabolic model of Lactobacillus iners. It holds 35 reactions and 33 genes.
The model file names no subsystems; reactions are grouped by the subsystem or pathway that their identifiers have in BiGG, VMH, KEGG or MetaCyc, so a group may be only a fragment of its pathway.

- ATP + CMP + H+ <-> ADP + CDP in the cytosol. ATP:CMP phosphotransferase (EC 2.7.4.14, 2.7.4.25), encoded by 879296_._3_._peg_._299.
- CDP + trdrd -> H2O + dCDP + trdox in the cytosol. 2'-Deoxycytidine diphosphate:oxidized-thioredoxin 2'-oxidoreductase (EC 1.17.4.1), encoded by 879296_._3_._peg_._779 and 879296_._3_._peg_._780 and 879296_._3_._peg_._781.
- ATP + H+ + dCMP <-> ADP + dCDP in the cytosol. ATP:dCMP phosphotransferase (EC 2.7.4.14, 2.7.4.25), encoded by 879296_._3_._peg_._299.
- NADPH + H+ + trdox <-> NADP + trdrd in the cytosol. NADPH:oxidized-thioredoxin oxidoreductase (EC 1.6.4.5, 1.8.1.9), encoded by 879296_._3_._peg_._446 or 879296_._3_._peg_._651.
- CTP + trdrd -> H2O + dCTP + trdox in the cytosol. 2'-Deoxyuridine 5'-triphosphate:oxydized-thioredoxin 2'-oxidoreductase (EC 1.17.4.2), encoded by 879296_._3_._peg_._149.
- UTP + trdrd -> H2O + dUTP + trdox in the cytosol. 2'-Deoxyuridine 5'-triphosphate:oxydized-thioredoxin 2'-oxidoreductase (EC 1.17.4.2), encoded by 879296_._3_._peg_._149.
- H2O + dUTP -> PPi + 2 H+ + dUMP in the cytosol. dUTP nucleotidohydrolase (EC 3.6.1.19, 3.6.1.23), encoded by 879296_._3_._peg_._267 or 879296_._3_._peg_._1042.
- ATP + Deoxyuridine <-> ADP + H+ + dUMP in the cytosol. ATP:deoxyuridine 5'-phosphotransferase (EC 2.7.1.21), encoded by 879296_._3_._peg_._1007.
- ATP + H+ + dUMP <-> ADP + dUDP in the cytosol. ATP:dUMP phosphotransferase (EC 2.7.4.4, 2.7.4.9), encoded by 879296_._3_._peg_._945.
- 5-10-Methylenetetrahydrofolate + dUMP -> dTMP + Dihydrofolate in the cytosol. 5,10-Methylenetetrahydrofolate:dUMP C-methyltransferase (EC 2.1.1.45), encoded by 879296_._3_._peg_._353.
- ATP + Thymidine <-> ADP + H+ + dTMP in the cytosol. ATP:thymidine 5'-phosphotransferase (EC 2.7.1.21), encoded by 879296_._3_._peg_._1007.
- ATP + H+ + dTMP <-> ADP + dTDP in the cytosol. ATP:dTMP phosphotransferase (EC 2.7.4.12, 2.7.4.13, 2.7.4.9), encoded by 879296_._3_._peg_._1066.
- UDP + trdrd -> H2O + dUDP + trdox in the cytosol. 2'-Deoxyuridine 5'-diphosphate:oxidized-thioredoxin 2'-oxidoreductase (EC 1.17.4.1), encoded by 879296_._3_._peg_._779 and 879296_._3_._peg_._780 and 879296_._3_._peg_._781.
- H2O + H+ + Cytosine -> NH3 + Uracil in the cytosol. Cytosine aminohydrolase (EC 3.5.4.1), encoded by 879296_._3_._peg_._587.
- Uracil + ribose-5-phosphate -> H2O + Pseudouridine 5'-phosphate in the cytosol. uracil hydro-lyase (adding D-ribose 5-phosphate;pseudouridine-5'-phosphate-forming) (EC 3.2.-.-, 4.2.1.70), encoded by 879296_._3_._peg_._302 and 879296_._3_._peg_._878.
- Uracil + PRPP -> PPi + H+ + UMP in the cytosol. UMP:diphosphate phospho-alpha-D-ribosyltransferase (EC 2.4.2.9), encoded by (879296_._3_._peg_._697 or 879296_._3_._peg_._698) and 879296_._3_._peg_._1003.
- GTP + Uridine <-> GDP + H+ + UMP in the cytosol. GTP:uridine 5'-phosphotransferase (EC 2.7.1.48), encoded by 879296_._3_._peg_._932.
- ATP + H+ + UMP <-> ADP + UDP in the cytosol. ATP:UMP phosphotransferase (EC 2.7.4.14, 2.7.4.22, 2.7.4.4), encoded by 879296_._3_._peg_._198 or 879296_._3_._peg_._945.
- ATP + Uridine <-> ADP + H+ + UMP in the cytosol. ATP:uridine 5'-phosphotransferase (EC 2.7.1.48), encoded by 879296_._3_._peg_._932.
- ITP + Uridine <-> H+ + IDP + UMP in the cytosol. ITP:uridine 5'-phosphotransferase (EC 2.7.1.48), encoded by 879296_._3_._peg_._932.
- ITP + Cytidine <-> CMP + H+ + IDP in the cytosol. ITP:cytidine 5'-phosphotransferase (EC 2.7.1.48), encoded by 879296_._3_._peg_._299.
- H2O + H+ + dCMP -> NH3 + dUMP in the cytosol. dCMP aminohydrolase (EC 3.5.4.12), encoded by 879296_._3_._peg_._164.
- PRPP + Orotate -> PPi + H+ + Orotidylic acid in the cytosol. Orotidine-5'-phosphate:diphosphate phospho-alpha-D-ribosyl-transferase (EC 2.4.2.10), encoded by 879296_._3_._peg_._703.
- H+ + Orotidylic acid -> CO2 + UMP in the cytosol. orotidine-5'-phosphate carboxy-lyase (UMP-forming) (EC 4.1.1.23), encoded by 879296_._3_._peg_._702.
- H2O + S-Dihydroorotate <-> H+ + N-Carbamoyl-L-aspartate in the cytosol. (S)-Dihydroorotate amidohydrolase (EC 3.5.2.3), encoded by 879296_._3_._peg_._695.
- GTP + Cytidine <-> GDP + CMP + H+ in the cytosol. GTP:cytidine 5'-phosphotransferase (EC 2.7.1.-, 2.7.1.48), encoded by 879296_._3_._peg_._932.
- H2O + ATP + L-Glutamine + UTP -> ADP + Phosphate + L-Glutamate + CTP + 2 H+ in the cytosol. UTP:L-glutamine amido-ligase (ADP-forming) (EC 6.3.4.2), encoded by 879296_._3_._peg_._52.
- ATP + NH3 + UTP <-> ADP + Phosphate + CTP + 2 H+ in the cytosol. UTP:ammonia ligase(ADP-forming) (EC 6.3.4.2), encoded by 879296_._3_._peg_._52.
- H2O + H+ + 5-Methylcytosine -> NH3 + Thymine in the cytosol. 5-Methylcytosine aminohydrolase (EC 3.5.4.1), encoded by 879296_._3_._peg_._587.
- H2O + 2 ATP + L-Glutamine + H2CO3 -> 2 ADP + Phosphate + L-Glutamate + 2 H+ + Carbamoylphosphate in the cytosol. hydrogen-carbonate:L-glutamine amido-ligase (ADP-forming, carbamate-phosphorylating) (EC 6.3.5.5), encoded by (879296_._3_._peg_._693 or 879296_._3_._peg_._875 or 879296_._3_._peg_._876) and (879296_._3_._peg_._694 or 879296_._3_._peg_._877).
- L-Aspartate + Carbamoylphosphate -> Phosphate + H+ + N-Carbamoyl-L-aspartate in the cytosol. Carbamoyl-phosphate:L-aspartate carbamoyltransferase (EC 2.1.3.2), encoded by 879296_._3_._peg_._696.
- ATP + Cytidine <-> ADP + CMP + H+ in the cytosol. ATP:cytidine 5'-phosphotransferase (EC 2.7.1.-, 2.7.1.213, 2.7.1.48), encoded by 879296_._3_._peg_._932.
- UTP + Cytidine <-> UDP + CMP + H+ in the cytosol. UTP:cytidine 5'-phosphotransferase (EC 2.7.1.48), encoded by 879296_._3_._peg_._932.
- H2O + H+ + Deoxycytidine -> NH3 + Deoxyuridine in the cytosol. Deoxycytidine aminohydrolase (EC 3.5.4.14, 3.5.4.5), encoded by 879296_._3_._peg_._492.
- H2O + H+ + Cytidine -> NH3 + Uridine in the cytosol. Cytidine aminohydrolase (EC 3.5.4.5), encoded by 879296_._3_._peg_._492.

Genes: 879296_._3_._peg_._299, 879296_._3_._peg_._149, 879296_._3_._peg_._702, 879296_._3_._peg_._587, 879296_._3_._peg_._164, 879296_._3_._peg_._703, 879296_._3_._peg_._695, 879296_._3_._peg_._932, 879296_._3_._peg_._1007, 879296_._3_._peg_._302, 879296_._3_._peg_._878, 879296_._3_._peg_._697, 879296_._3_._peg_._698, 879296_._3_._peg_._1003, 879296_._3_._peg_._52, 879296_._3_._peg_._696, 879296_._3_._peg_._693, 879296_._3_._peg_._875, 879296_._3_._peg_._876, 879296_._3_._peg_._694, 879296_._3_._peg_._877, 879296_._3_._peg_._945, 879296_._3_._peg_._492, 879296_._3_._peg_._779, 879296_._3_._peg_._780, 879296_._3_._peg_._781, 879296_._3_._peg_._198, 879296_._3_._peg_._267, 879296_._3_._peg_._1042, 879296_._3_._peg_._1066, 879296_._3_._peg_._446, 879296_._3_._peg_._651, 879296_._3_._peg_._353